Phenylalanine metabolism in Porphyromonas gingivalis
Subsystem of 837.83 (emmamglass/reconstructor), a genome-scale metabolic model of Porphyromonas gingivalis. It holds 6 reactions and 10 genes.
The model file names no subsystems; reactions are grouped by the subsystem or pathway that their identifiers have in BiGG, VMH, KEGG or MetaCyc, so a group may be only a fragment of its pathway.
Identifiers like mdv:C5Q96_00430 are KEGG genes, often of other species, which seem to stand in for this genome's matching genes.

- Phenylpyruvate + L-Glutamate ⇌ L-Phenylalanine + 2-Oxoglutarate in the cytosol. Phenylalanine Transaminase (EC 2.6.1.1, 2.6.1.5, 2.6.1.57), encoded by mdv:C5Q96_00430 or metz:METMT2_0222.
- 2-Phenylacetamide + H2O + H+ ⇌ NH3 + PACT in the cytosol. 2-phenylacetamide amidohydrolase (EC 3.5.1.4), encoded by vei:Veis_0353 or lagg:B0E33_10030.
- PACT + ATP + CoA → Phenylacetyl-CoA + PPi + AMP + 2 H+ in the cytosol. Phenylacetate-Coa Ligase (EC 6.2.1.30), encoded by pgi:PG_0111 or dwd:DSCW_47150 or dba:Dbac_1405.
- NADPH + O2 + H+ + Phenylacetyl-CoA → 2-(1,2-Epoxy-1,2-dihydrophenyl)acetyl-CoA + H2O + NADP in the cytosol. Phenylacetyl-Coa:Oxygen Oxidoreductase (1,2-Epoxidizing) (EC 1.14.13.149), encoded by rti:DC20_18155.
- Caffeoyl-CoA + S-Adenosyl-L-methionine ⇌ Feruloyl-CoA + S-Adenosyl-homocysteine + H+ in the cytosol. Caffeoyl-CoA O-methyltransferase (EC 2.1.1.104), encoded by pgt:PGTDC60_0570.
- (3S)-3-Hydroxyadipyl-CoA + NAD ⇌ 3-Oxoadipyl-CoA + NADH + H+ in the cytosol. 3-Hydroxyadipyl-Coa Dehydrogenase (EC 1.1.1.157, 1.1.1.35), encoded by pgi:PG_1080.